staphyloxanthin biosynthesis in Eubacterium limosum
Subsystem of Generated by homology with MetaCyc database (JunGeng/Microbiota-D3), a genome-scale metabolic model of Eubacterium limosum. It holds 3 reactions and 1 gene.

1. dehydrosqualene desaturase;4,4'-diapophytoene desaturase
   15-cis-4,4'-diapophytoene + FAD + H+ -> all-trans-4,4'-diapophytofluene + FADH2  (system)
   Genes: B2M23_RS13155
   Evidence: PMID 11566453, 8002598
   Rhea 31398; KEGG R09719

2. 4,4'-diapophytofluene desaturase
   all-trans-4,4'-diapophytofluene + FAD + H+ -> all-trans-4,4'-diapo-zeta-carotene + FADH2  (system)
   Genes: B2M23_RS13155
   Rhea 31402; KEGG R09744

3. 4,4'-diapo-zeta-carotene desaturase
   all-trans-4,4'-diapo-zeta-carotene + FAD + H+ -> all-trans-4,4'-diaponeurosporene + FADH2  (system)
   Genes: B2M23_RS13155
   Rhea 31406; KEGG R09745